One subsystem of Cecum.out.p_ctg.gfa.seq.fa.len.linear.fa.bin.762 (ParkinsonLab/ChickenGIT_modeling), a genome-scale metabolic model of an organism or community that the file does not name: 8 reactions and 3 genes.

- UDP-glucose <-> UDP-galactose in the cytosol. UDPglucose 4-epimerase (EC 5.1.3.2), encoded by sequence_2_691409_692401.
- UDP-N-acetylglucosamine <-> UDP-N-acetyl-D-galactosamine in the cytosol. UDP-N-acetyl-D-glucosamine 4-epimerase (EC 5.1.3.7), encoded by sequence_2_691409_692401.
- Glucose-1-phosphate <-> D-glucose-6-phosphate in the cytosol. alpha-D-Glucose 1-phosphate 1,6-phosphomutase (EC 5.4.2.2, 2.7.5.1), encoded by sequence_1_104231_102687.
- Ribose 1-phosphate <-> ribose-5-phosphate in the cytosol. D-Ribose 1,5-phosphomutase (EC 5.4.2.7, 2.7.5.6), encoded by sequence_1_104231_102687 or sequence_2_1098782_1097604.
- dTDPglucose <-> dTDP-galactose in the cytosol. dTDPglucose 4-epimerase (EC 5.1.3.2), encoded by sequence_2_691409_692401.
- alpha-D-Hexose 1-phosphate <-> alpha-D-Hexose 6-phosphate in the cytosol. alpha-D-Hexose 1-phosphate 1,6-phosphomutase (EC 5.4.2.2, 2.7.5.1), encoded by sequence_1_104231_102687.
- Glucose-1-phosphate <-> beta-D-Glucose 6-phosphate in the cytosol. alpha-D-glucose 1,6-phosphomutase (EC 5.4.2.2, 2.7.5.1), encoded by sequence_1_104231_102687.
- Ribose 1-phosphate <-> alpha-D-Ribose 5-phosphate in the cytosol. D-Ribose 1,5-phosphomutase (EC 5.4.2.7, 2.7.5.6), encoded by sequence_1_104231_102687 or sequence_2_1098782_1097604.

Subsystem: D-galactose degradation I (Leloir pathway)